Lactobacillus crispatus strain UMNLC18 (Tjmoutinho/Lactobacillus): Galactose metabolism
Organism: Lactobacillus crispatus
12 reactions and 10 genes.
The model file names no subsystems; reactions are grouped by the subsystem or pathway that their identifiers have in BiGG, VMH, KEGG or MetaCyc, so a group may be only a fragment of its pathway.

- UTP + D-Tagatose 6-phosphate <-> UDP + H+ + D-Tagatose 1,6-biphosphate in the cytosol. UTP:D-Tagatose 6-phosphate 1-phosphotransferase (EC 2.7.1.11), encoded by 47770__SBML_DOTRSBML_DOT__peg_._312 or 47770__SBML_DOTRSBML_DOT__peg_._313.
- CTP + D-Tagatose 6-phosphate <-> H+ + CDP + D-Tagatose 1,6-biphosphate in the cytosol. CTP:D-Tagatose 6-phosphate 1-phosphotransferase (EC 2.7.1.11), encoded by 47770__SBML_DOTRSBML_DOT__peg_._312 or 47770__SBML_DOTRSBML_DOT__peg_._313.
- ATP + D-Tagatose 6-phosphate <-> ADP + H+ + D-Tagatose 1,6-biphosphate in the cytosol. ATP:D-tagatose-6-phosphate 1-phosphotransferase (EC 2.7.1.11, 2.7.1.144, 2.7.1.56), encoded by 47770__SBML_DOTRSBML_DOT__peg_._634 or 47770__SBML_DOTRSBML_DOT__peg_._881 or (47770__SBML_DOTRSBML_DOT__peg_._312 or 47770__SBML_DOTRSBML_DOT__peg_._313) or 47770__SBML_DOTRSBML_DOT__peg_._1399.
- ITP + D-Tagatose 6-phosphate <-> H+ + IDP + D-Tagatose 1,6-biphosphate in the cytosol. ITP:D-Tagatose 6-phosphate 1-phosphotransferase (EC 2.7.1.11), encoded by 47770__SBML_DOTRSBML_DOT__peg_._312 or 47770__SBML_DOTRSBML_DOT__peg_._313.
- UDP-glucose <-> UDP-galactose in the cytosol. UDPglucose 4-epimerase (EC 5.1.3.2), encoded by 47770__SBML_DOTRSBML_DOT__peg_._1796.
- UTP + D-Galactose 1-phosphate <-> PPi + UDP-galactose in the cytosol. UTP:alpha-D-galactose-1-phosphate uridylyltransferase (EC 2.7.7.10), encoded by 47770__SBML_DOTRSBML_DOT__peg_._1229 or 47770__SBML_DOTRSBML_DOT__peg_._1398.
- H2O + Stachyose -> Galactose + Melitose in the cytosol. a-galactosidase (stachyose) (EC 3.2.1.22), encoded by 47770__SBML_DOTRSBML_DOT__peg_._1390.
- H2O + Melibiose <-> D-Glucose + Galactose in the cytosol. melibiose galactohydrolase (EC 3.2.1.22), encoded by 47770__SBML_DOTRSBML_DOT__peg_._1390.
- ATP + Galactose <-> ADP + H+ + D-Galactose 1-phosphate in the cytosol. ATP:D-galactose 1-phosphotransferase (EC 2.7.1.6), encoded by 47770__SBML_DOTRSBML_DOT__peg_._1399.
- H2O + Melitose -> Sucrose + Galactose in the cytosol. Raffinose galactohydrolase (EC 3.2.1.22), encoded by 47770__SBML_DOTRSBML_DOT__peg_._1390.
- H2O + Sucrose -> D-Glucose + D-Fructose in the cytosol. sucrose glucohydrolase (EC 3.2.1.10, 3.2.1.20, 3.2.1.48), encoded by 47770__SBML_DOTRSBML_DOT__peg_._1204.
- H2O + Manninotriose -> Galactose + Melibiose in the cytosol. rxn03838 (EC 3.2.1.22), encoded by 47770__SBML_DOTRSBML_DOT__peg_._1390.

Genes: 47770__SBML_DOTRSBML_DOT__peg_._312, 47770__SBML_DOTRSBML_DOT__peg_._313, 47770__SBML_DOTRSBML_DOT__peg_._634, 47770__SBML_DOTRSBML_DOT__peg_._881, 47770__SBML_DOTRSBML_DOT__peg_._1399, 47770__SBML_DOTRSBML_DOT__peg_._1796, 47770__SBML_DOTRSBML_DOT__peg_._1204, 47770__SBML_DOTRSBML_DOT__peg_._1390, 47770__SBML_DOTRSBML_DOT__peg_._1229, 47770__SBML_DOTRSBML_DOT__peg_._1398